target_model_Cluster07_nrps (kaist-sbml/gem), a genome-scale metabolic model of an organism or community that the file does not name: subsystems with one or two reactions

Glyoxylate Metabolism
1. glyoxalate carboligase (GLXCL), EC 4.1.1.47
   2 Glyoxylate + H+ => CO2 + 2-Hydroxy-3-oxopropanoate  (cytoplasm)
   Genes: XNR_RS03160 or XNR_RS20910 or XNR_RS06545 or XNR_RS03295
2. glycerate kinase (GLYCK), EC 2.7.1.31
   (R)-Glycerate + ATP => H+ + 3-Phospho-D-glycerate + ADP  (cytoplasm)
   Genes: XNR_RS02280 or XNR_RS23450

Nicotinate and nicotinamide metabolism
1. ATP:N-ribosylnicotinamide 5'-phosphotransferase (R02324)
   NMN + ADP + H+ <=> beta-nicotinamide D-riboside + ATP  (cytoplasm)
   Genes: XNR_RS28825 or XNR_RS06420 or XNR_RS19205 or XNR_RS19195 or XNR_RS16600 or XNR_RS11685 or XNR_RS01290 or XNR_RS05495 or XNR_RS12815 or XNR_RS16740 or XNR_RS00230 or XNR_RS02310 or XNR_RS25840 or XNR_RS16230 or XNR_RS26665 or XNR_RS12275 or XNR_RS04230 or XNR_RS15670 or XNR_RS11665 or XNR_RS01130 or XNR_RS24245 or XNR_RS20770 or XNR_RS10945 or XNR_RS19155 or XNR_RS16025 or XNR_RS28440 or XNR_RS09655 or XNR_RS13355 or XNR_RS13100 or XNR_RS26580 or XNR_RS09050 or XNR_RS10970 or XNR_RS00705 or XNR_RS27595 or XNR_RS29390 or XNR_RS13745 or XNR_RS27395 or XNR_RS10390 or XNR_RS12205 or XNR_RS00050 or XNR_RS09875 or XNR_RS15255
2. Deamino-NAD+ nucleotidohydrolase (R03004)
   Deamino-NAD+ + H2O <=> AMP + Nicotinate D-ribonucleotide + 2 H+  (cytoplasm)
   Genes: XNR_RS11070

Histidine metabolism
1. N-Formimino-L-glutamate iminohydrolase (R02286)
   N-Formimidoyl-L-glutamate + H2O <=> Ammonium + N-formyl-L-glutamate(2-)  (cytoplasm)
   Genes: XNR_RS09765
2. Imidazole acetaldehyde:NAD+ oxidoreductase (R04065)
   imidazole-4-acetate + Nicotinamide adenine dinucleotide - reduced + 2 H+ <=> Nicotinamide adenine dinucleotide + H2O + imidazole-4-acetaldehyde  (cytoplasm)
   Genes: XNR_RS19840

Zeatin biosynthesis
1. N6-dimethylallyladenine:(acceptor) oxidoreductase (R05708)
   a reduced electron acceptor + Adenine + 3-methylbut-2-enal <=> N(6)-dimethylallyladenine + H2O + A  (cytoplasm)
   Genes: XNR_RS05025
2. delta2-isopentenyl-diphosphate:tRNA isopentenyltransferase (R01122)
   a tRNA containing N6-dimethylallyladenosine + Diphosphate <=> Dimethylallyl diphosphate + tRNA  (cytoplasm)
   Genes: XNR_RS05320

Naphthalene degradation
1. 1-hydroxymethylnaphthalene:NAD+ oxidoreductase (R06917)
   H+ + Nicotinamide adenine dinucleotide - reduced + 1-naphthaldehyde <=> Nicotinamide adenine dinucleotide + (1-naphthyl)methanol  (cytoplasm)
   Genes: XNR_RS12315 or XNR_RS28890
2. (2-naphthyl)methanol:NAD+ oxidoreductase (R06927)
   H+ + 2-naphthaldehyde + Nicotinamide adenine dinucleotide - reduced <=> (2-naphthyl)methanol + Nicotinamide adenine dinucleotide  (cytoplasm)
   Genes: XNR_RS12315 or XNR_RS28890

Retinol metabolism
1. retinol:NAD+ oxidoreductase (R02124)
   H+ + Nicotinamide adenine dinucleotide - reduced + All-trans-Retinal <=> Nicotinamide adenine dinucleotide + all-trans-retinol  (cytoplasm)
   Genes: XNR_RS12315 or XNR_RS28890

Fatty acid degradation
1. primary_alcohol:NAD+ oxidoreductase (R00623)
   aldehyde + Nicotinamide adenine dinucleotide - reduced + H+ <=> Nicotinamide adenine dinucleotide + a primary alcohol  (cytoplasm)
   Genes: XNR_RS12315 or XNR_RS28890
2. aldehyde:NAD+ oxidoreductase (R00631)
   H2O + Nicotinamide adenine dinucleotide + aldehyde <=> 2 H+ + fatty acid + Nicotinamide adenine dinucleotide - reduced  (cytoplasm)
   Genes: XNR_RS19840

Glycosphingolipid biosynthesis - globo series
1. R05961
   lactosyl-N-acylsphingosine + D-Galactose <=> H2O + alpha-D-galactosyl-(1->4)-beta-D-galactosyl-(1->4)-D-glucosyl-(1<->1)-ceramide  (cytoplasm)
   Genes: XNR_RS13925
2. R05963_c (R05963)
   N-acetyl-beta-D-galactosaminyl-(1->3)-alpha-D-galactosyl-(1->4)-beta-D-galactosyl-(1->4)-beta-D-glucosyl-(1<->1)-ceramide + H2O <=> alpha-D-galactosyl-(1->4)-beta-D-galactosyl-(1->4)-D-glucosyl-(1<->1)-ceramide + N-acetyl-D-galactosamine  (cytoplasm)
   Genes: XNR_RS10365 or XNR_RS21250

Various types of N-glycan biosynthesis
1. R09323
   H2O + MNXM9268 <=> N-Acetyl-D-glucosamine + MNXM9294  (cytoplasm)
   Genes: XNR_RS10365 or XNR_RS21250

Biosynthesis of unsaturated fatty acids
1. rxn07724 (R07934)
   Trans-2-all-cis-6,9,12,15,18,21-tetracosaheptaenoyl-CoA + Flavin adenine dinucleotide reduced <=> Flavin adenine dinucleotide oxidized + (6Z,9Z,12Z,15Z,18Z,21Z)-tetracosahexaenoyl-CoA  (cytoplasm)
   Genes: XNR_RS11615 or XNR_RS28435
2. rxn07740 (R07950)
   (2E,6Z,9Z,12Z,15Z,18Z)-Tetracosahexa-2,6,9,12,15,18-enoyl-CoA + Flavin adenine dinucleotide reduced <=> Flavin adenine dinucleotide oxidized + (6Z,9Z,12Z,15Z,18Z)-tetracosapentaenoyl-CoA  (cytoplasm)
   Genes: XNR_RS11615 or XNR_RS28435

Steroid degradation
1. cholesterol:NAD+ 3-oxidoreductase; (R09920)
   H+ + Nicotinamide adenine dinucleotide - reduced + cholest-4-en-3-one <=> Nicotinamide adenine dinucleotide + cholesterol  (cytoplasm)
   Genes: XNR_RS19730
2. 5-androstene-3,17-dione delta5-delta4-isomerase (R09955)
   androstenedione <=> 5-androstene-3,17-dione  (cytoplasm)
   Genes: XNR_RS19730

Sulfur metabolism
1. alkanesulfonate, reduced-FMN:oxygen oxidoreductase (R07210)
   FMN + 2 H+ + H2O + aldehyde + Sulfite <=> an alkanesulfonate + O2 + Reduced FMN  (cytoplasm)
   Genes: XNR_RS00815

Ascorbate and aldarate metabolism
1. D-Glucuronolactone:NAD+ oxidoreductase (R02957)
   D-Glucarate + Nicotinamide adenine dinucleotide - reduced + 3 H+ <=> Nicotinamide adenine dinucleotide + 2 H2O + D-glucurono-6,3-lactone  (cytoplasm)
   Genes: XNR_RS19840
2. rxn07486 (R07671)
   a [protein]-L-histidine + L-ascorbate 6-phosphate <=> Protein N(pi)-phospho-L-histidine + Monodehydroascorbate  (cytoplasm)
   Genes: XNR_RS01520 and XNR_RS11840

Phenylalanine metabolism
1. (3S)-3-hydroxyacyl-CoA hydro-lyase (R06942)
   2,3-didehydroadipoyl-CoA + H2O <=> (3S)-3-Hydroxyadipyl-CoA  (cytoplasm)
   Genes: XNR_RS00725
2. 2-phenylacetamide amidohydrolase (R02540)
   H2O + 2-phenylacetamide <=> Phenylacetic acid + Ammonium  (cytoplasm)
   Genes: XNR_RS08575

Other types of O-glycan biosynthesis
1. R07620
   Dolichyl phosphate D-mannose + a [protein]-L-serine <=> a dolichyl phosphate + MNXM7893  (cytoplasm)
   Genes: XNR_RS10380

Biosynthesis of ansamycins
1. sedoheptulose-7-phosphate:D-glyceraldehyde-3-phosphate glycolaldehydetransferase; (R06590)
   Sedoheptulose 7-phosphate + 1-deoxy-1-imino-D-erythrose 4-phosphate <=> D-ribose 5-phosphate + 3-amino-3-deoxy-D-fructose 6-phosphate  (cytoplasm)
   Genes: XNR_RS01205 or XNR_RS01200

Styrene degradation
1. AMID5 (R05551)
   acrylamide + H2O <=> Ammonium + acrylate  (cytoplasm)
   Genes: XNR_RS08575

Propanoate metabolism
1. (2S,3R)-3-hydroxybutane-1,2,3-tricarboxylate pyruvate-lyase (succinate-forming) (R00409)
   Succinate + Pyruvate <=> (2S,3R)-3-hydroxybutane-1,2,3-tricarboxylate  (cytoplasm)
   Genes: XNR_RS00715
2. 2-Hydroxybutane-1,2,3-tricarboxylate hydro-lyase (R04424)
   2-methylcitrate(3-) <=> (Z)-but-2-ene-1,2,3-tricarboxylate + H2O  (cytoplasm)
   Genes: XNR_RS00710

Nitrotoluene degradation
1. acetyl-CoA:2,4-diamino-6-nitrotoluene N-acetyltransferase (R08036)
   2,4-Diamino-6-nitrotoluene + Acetyl-CoA <=> Coenzyme A + 4-Acetamido-2-amino-6-nitrotoluene  (cytoplasm)
   Genes: XNR_RS21645 or XNR_RS08255

Geraniol degradation
1. 3-hydroxy-5-methylhex-4-enoyl-CoA hydro-lyase (R08093)
   H2O + (2E)-5-methylhexa-2,4-dienoyl-CoA <=> 3-hydroxy-5-methylhex-4-enoyl-CoA  (cytoplasm)
   Genes: XNR_RS00725

beta-Alanine metabolism
1. 3-Hydroxypropionyl-CoA hydro-lyase (R03045)
   acryloyl-CoA(4-) + H2O <=> 3-hydroxypropanoyl-CoA(4-)  (cytoplasm)
   Genes: XNR_RS00725
2. 3-aminopropanal:NAD+ oxidoreductase (R00904)
   3-ammoniopropanal + Nicotinamide adenine dinucleotide + H2O <=> beta-Alanine + Nicotinamide adenine dinucleotide - reduced + 2 H+  (cytoplasm)
   Genes: XNR_RS19840

Vitamin B6 metabolism
1. O-Phospho-4-hydroxy-L-threonine phospho-lyase (adding water) (R05086)
   H2O + O-Phospho-4-hydroxy-L-threonine <=> Phosphate + 4-Hydroxy-L-threonine  (cytoplasm)
   Genes: XNR_RS06940

Thiamine metabolism
1. Thiamin:beta 2-methyl-4-aminopyrimidine-5-methenyltransferase (R02863)
   5-(2-hydroxyethyl)-4-methylthiazole + 1-[(4-amino-2-methylpyrimidin-5-yl)methyl]pyridinium <=> Thiamin + pyridine  (cytoplasm)
   Genes: XNR_RS09120 or XNR_RS00785 or XNR_RS11920 or XNR_RS05120 or XNR_RS09260
2. Thiamin-triphosphate phosphohydrolase (R00618)
   Thiamine diphosphate + H+ + Phosphate <=> H2O + thiamine(1+) triphosphate(4-)  (cytoplasm)
   Genes: XNR_RS21490

Lysine degradation
1. 4-Trimethylammoniobutanal:NAD+ 1-oxidoreductase; (R03283)
   H2O + Nicotinamide adenine dinucleotide + 4-trimethylammoniobutanal <=> 2 H+ + Nicotinamide adenine dinucleotide - reduced + 4-(trimethylammonio)butanoate  (cytoplasm)
   Genes: XNR_RS19840

Carbon fixation in photosynthetic organisms
1. D-Fructose 6-phosphate:D-glyceraldehyde-3-phosphate glycolaldehyde transferase (R01067)
   D-glyceraldehyde 3-phosphate + D-Fructose 6-phosphate <=> D-Erythrose 4-phosphate + D-Xylulose 5-phosphate  (cytoplasm)
   Genes: XNR_RS01205 or XNR_RS01200

Peptidoglycan biosynthesis
1. [poly-N-acetyl-D-glucosaminyl-(1->4)-(N-acetyl-D-muramoylpentapeptide)]-diphosphoundecaprenol:[N-acetyl-D-glucosaminyl-(1->4)-N-acetyl-D-muramoylpentapeptide]-diphosphoundecaprenol polysaccharidetransferase; (R04519)
   ditrans,octacis-undecaprenyl diphosphate <=> Undecaprenyl-diphospho-N-acetylmuramoyl-(N-acetylglucosamine)-L-ala-D-glu-meso-2,6-diaminopimeloyl-D-ala-D-ala + [GlcNAc-(1->4)-Mur2Ac(oyl-L-Ala-g-D-Glu-A2pm-D-Ala-D-Ala)]n-diphosphoundecaprenol  (cytoplasm)
   Genes: XNR_RS08780 or XNR_RS10405
2. UDP-N-acetyl-D-glucosamine:N-acetyl-alpha-D-muramyl(oyl-L-Ala-gamma-D-Glu-L-Lys-D-Ala-D-Ala)-diphosphoundecaprenol 4-beta-N-acetylglucosaminlytransferase (R05662)
   H+ + UDP + undecaprenyldiphosphonato-N-acetyl-(N-acetylglucosaminyl)muramoyl-L-alanyl-gamma-D-glutamyl-L-lysyl-D-alanyl-D-alanine <=> undecaprenyldiphosphonato-N-acetylmuramoyl-L-alanyl-D-gamma-glutamyl-L-lysyl-D-alanyl-D-alanine + UDP-N-acetyl-D-glucosamine  (cytoplasm)
   Genes: XNR_RS21760

Glycosphingolipid biosynthesis - ganglio series
1. D-Galactosyl-N-acetyl-D-galactosaminyl-(N-acetylneuraminyl)-D- (R06010)
   H2O + D-Galactosyl-N-acetyl-D-galactosaminyl-(N-acetylneuraminyl)-D-galactosyl-D-glucosylceramide <=> D-Galactose + beta-D-GalNAc-(1->4)-[alpha-Neu5Ac-(2->3)]-beta-D-Gal-(1->4)-beta-D-Glc-(1<->1')-Cer  (cytoplasm)
   Genes: XNR_RS02555 or XNR_RS08350
2. N-Acetyl-D-galactosaminyl-(N-acetylneuraminyl)-D-galactosyl-D- (R06004)
   H2O + beta-D-GalNAc-(1->4)-[alpha-Neu5Ac-(2->3)]-beta-D-Gal-(1->4)-beta-D-Glc-(1<->1')-Cer <=> alpha-N-acetylneuraminyl-(2->3)-alpha-D-galactosyl-(1->4)-beta-D-glucosyl-(1<->1)-ceramide + N-acetyl-D-galactosamine  (cytoplasm)
   Genes: XNR_RS10365 or XNR_RS21250

Inositol phosphate metabolism
1. 1D-myo-inositol 4-phosphate phosphohydrolase (R01186)
   H2O + 1D-myo-inositol 4-phosphate(2-) <=> Phosphate + myo-Inositol  (cytoplasm)
   Genes: XNR_RS02375

Streptomycin biosynthesis
1. 1D-myo-inositol 3-phosphate phosphohydrolase (R01187)
   1D-myo-inositol 3-phosphate(2-) + H2O <=> myo-Inositol + Phosphate  (cytoplasm)
   Genes: XNR_RS02375
2. dTDP-4-dehydro-6-deoxy-alpha-D-glucose 3,5-epimerase; (R06514)
   dTDP-4-dehydro-6-deoxy-alpha-D-glucose <=> dTDP-4-dehydro-6-deoxy-beta-L-mannose  (cytoplasm)
   Genes: XNR_RS02820

Biosynthesis of 12-, 14- and 16-membered macrolides
1. propanoyl-CoA:(2S)-methylmalonyl-CoA malonyltransferase (cyclizing); (R00918)
   6 (S)-Methylmalonyl-CoA + 12 H+ + 6 Nicotinamide adenine dinucleotide phosphate - reduced + Propanoyl-CoA <=> 6 Nicotinamide adenine dinucleotide phosphate + 7 Coenzyme A + H2O + 6-deoxyerythronolide B + 6 CO2  (cytoplasm)
   Genes: XNR_RS29015 or XNR_RS29035 or XNR_RS29030 or XNR_RS29020

Fatty acid elongation
1. (3S)-3-hydroxyacyl-CoA hydro-lyase (R02685)
   trans-2,3-didehydroacyl-CoA + H2O <=> (S)-3-hydroxyacyl-CoA(4-)  (cytoplasm)
   Genes: XNR_RS00725

Penicillin and cephalosporin biosynthesis
1. Penicillin hydrolase (R06363)
   H2O + penicillin <=> penicilloic acid  (cytoplasm)
   Genes: XNR_RS04865 or XNR_RS11745 or XNR_RS14655 or XNR_RS21320 or XNR_RS04670 or XNR_RS10410

Methane metabolism
1. GTP:2-phospho-L-lactate guanylyltransferase (R09397)
   H+ + (2S)-2-phospholactate + GTP <=> Diphosphate + L-lactyl-2-diphospho-5'-guanosine  (cytoplasm)
   Genes: XNR_RS06205 or XNR_RS12130

Selenocompound metabolism
1. selenophosphate:L-seryl-tRNASec selenium transferase (R08219)
   H+ + L-selenocysteinyl-tRNA(Sec) + Phosphate <=> selenophosphate + L-seryl-tRNA(Sec)  (cytoplasm)
   Genes: XNR_RS20570
2. ATP:selenide, water phosphotransferase (R03595)
   ATP + hydrogen selenide + H2O <=> selenophosphate + Phosphate + H+ + AMP  (cytoplasm)
   Genes: XNR_RS20565

Caffeine metabolism
1. rxn07730 (R07940)
   1,7-dimethylxanthine <=> 5-acetamido-6-formamido-3-methyluracil  (cytoplasm)
   Genes: XNR_RS21645 or XNR_RS08255

Aminobenzoate degradation
1. Acylamide aminohydrolase (R05590)
   H2O + benzamide <=> Ammonium + benzoate  (cytoplasm)
   Genes: XNR_RS08575

One carbon pool by folate
1. S-Aminomethyldihydrolipoylprotein:(6S)-tetrahydrofolate aminomethyltransferase (ammonia-forming) (R02300)
   5,10-Methenyltetrahydrofolate + H2O <=> 5-Formyltetrahydrofolate + H+  (cytoplasm)
   Genes: XNR_RS16560

Tyrosine metabolism
1. 3,4-dihydroxyphenylethyleneglycol:NAD+ oxidoreductase (R04880)
   Nicotinamide adenine dinucleotide + 3,4-dihydroxyphenylethyleneglycol <=> 3,4-dihydroxymandelaldehyde + H+ + Nicotinamide adenine dinucleotide - reduced  (cytoplasm)
   Genes: XNR_RS12315 or XNR_RS28890

Sesquiterpenoid and triterpenoid biosynthesis
1. squalene mutase (cyclizing) (R07322)
   squalene <=> hop-22(29)-ene  (cytoplasm)
   Genes: XNR_RS01310

Arachidonic acid metabolism
1. phosphatidylcholine 2-acylhydrolase (R01317)
   H2O + phosphatidylcholine <=> arachidonate + LPC  (cytoplasm)
   Genes: XNR_RS02485 or XNR_RS27535 or XNR_RS22330 or XNR_RS09850 or XNR_RS08755 or XNR_RS12360 or XNR_RS11405 or XNR_RS02435 or XNR_RS05475 or XNR_RS01275 or XNR_RS25305

Linoleic acid metabolism
1. phosphatidylcholine 2-acylhydrolase (R07064)
   H2O + phosphatidylcholine <=> linoleate + LPC  (cytoplasm)
   Genes: XNR_RS02485 or XNR_RS27535 or XNR_RS22330 or XNR_RS09850 or XNR_RS08755 or XNR_RS12360 or XNR_RS11405 or XNR_RS02435 or XNR_RS05475 or XNR_RS01275 or XNR_RS25305